MetaCyc:L-valine biosynthesis in an organism or community that the file does not name
Subsystem of Model Exported from COBRA Toolbox (emilpaulitz/PCM), a genome-scale metabolic model of an organism or community that the file does not name. It holds 5 reactions and 4 genes.

1. L-Valine:2-oxoglutarate aminotransferase (R01214), EC 2.6.1.42
   alpha-Ketoglutarate, 2-Oxoglutarate + L-Valine <-> Glutamate + 3-Methyl-2-oxobutanoate  (chloroplast)
   Genes: ATJea_3G45270

2. (R)-2,3-Dihydroxy-3-methylbutanoate hydro-lyase (R04441), EC 4.2.1.9
   (R)-2,3-dihydroxy-3-methylbutanoate <-> H2O, water + 3-Methyl-2-oxobutanoate  (chloroplast)
   Genes: ATJea_3G33110

3. pyruvate:pyruvate acetaldehydetransferase (decarboxylating); (R00006), EC 2.2.1.6
   2 Pyruvate + H+, proton -> CO2, carbon dioxide + 2-Acetolactate  (chloroplast)
   Genes: ATJea_3G44230

4. 2,3-Dihydroxy-3-methylbutanoate:NADP+ oxidoreductase (isomerizing) (R03051), EC 1.1.1.86
   NADPH + H+, proton + 2-Acetolactate <-> NADP+ + (R)-2,3-dihydroxy-3-methylbutanoate  (chloroplast)
   Genes: ATJea_3G53840

5. (R)-2,3-dihydroxy-3-methylbutanoate:NADP+ oxidoreductase (isomerizing) (R04439), EC 1.1.1.86
   NADP+ + (R)-2,3-dihydroxy-3-methylbutanoate <-> NADPH + H+, proton + 2-Acetolactate  (chloroplast)
   Genes: ATJea_3G53840